One subsystem of Model Exported from COBRA Toolbox (emilpaulitz/PCM), a genome-scale metabolic model of an organism or community that the file does not name: 9 reactions and 6 genes.

1. rxn07456, EC 6.3.5.5
   2 Adenosine 5-triphosphate + Bicarbonate + Ammonia + 5.90899 prot_G00275 -> 2 Adenosine 5-diphosphate + Orthophosphate + 2 H+, proton + Carbamoyl phosphate  (chloroplast)
   Genes: ATN13_1G36750

2. 2-(Nomega-L-arginino)succinate arginine-lyase (fumarate-forming) (reversible), EC 4.3.2.1
   L-Arginine + 2 H+, proton + Fumarate + 0.00456598 prot_G01394 -> N-(L-Arginino)succinate  (chloroplast)
   Genes: ATN13_5G19190

3. 2-(Nomega-L-arginino)succinate arginine-lyase (fumarate-forming), EC 4.3.2.1
   N-(L-Arginino)succinate + 0.00456598 prot_G01394 -> L-Arginine + 2 H+, proton + Fumarate  (chloroplast)
   Genes: ATN13_5G19190

4. L-arginine amidinohydrolase, EC 3.5.3.1
   H2O, water + L-Arginine + 0.00931979 prot_Q9ZPF5 -> L-Ornithine + Urea  (chloroplast)
   Genes: At4g08870
   Note: Imported from aragem model, gpr from Uniprot

5. L-arginine amidinohydrolase (reversible), EC 3.5.3.1
   L-Ornithine + Urea + 0.00931979 prot_Q9ZPF5 -> H2O, water + L-Arginine  (chloroplast)
   Genes: At4g08870
   Note: Imported from aragem model, gpr from Uniprot

6. Carbamoyl-phosphate:L-ornithine carbamoyltransferase, EC 2.1.3.3
   L-Ornithine + Carbamoyl phosphate + 0.0126741 prot_G00278 -> Orthophosphate + L-Citrulline  (chloroplast)
   Genes: ATN13_1G67720

7. Carbamoyl-phosphate:L-ornithine carbamoyltransferase (reversible), EC 2.1.3.3
   Orthophosphate + L-Citrulline + 0.105617 prot_G00278 -> L-Ornithine + Carbamoyl phosphate  (chloroplast)
   Genes: ATN13_1G67720

8. L-Citrulline:L-aspartate ligase (AMP-forming), EC 6.3.4.5
   Adenosine 5-triphosphate + Aspartate + L-Citrulline + 0.723877 prot_G01023 -> Adenosine 5-monophosphate + Diphosphate, Pyrophosphate + N-(L-Arginino)succinate  (chloroplast)
   Genes: ATN13_4G31850

9. rxn07456, EC 6.3.5.5
   2 Adenosine 5-triphosphate + Bicarbonate + Ammonia + 2.31694 prot_G00753 -> 2 Adenosine 5-diphosphate + Orthophosphate + 2 H+, proton + Carbamoyl phosphate  (chloroplast)
   Genes: ATN13_3G36840

Subsystem: MetaCyc:urea cycle